# Tryptophan metabolism - Limosilactobacillus reuteri subsp. reuteri DSM 20016
KEGG pathway lre00380
Organism: Limosilactobacillus reuteri subsp. reuteri DSM 20016 (Prokaryotes > Bacteria > Bacilli > Limosilactobacillus)
Projected from a reference pathway through KEGG orthologs, so not all of it need apply to this organism.
Class: Metabolism > Amino acid metabolism

Reactions
* (Indol-3-yl)acetamide => Indole-3-acetate. (Indol-3-yl)acetamide + H2O <=> Indole-3-acetate + Ammonia (R03096, EC 3.5.1.4). Catalysed by amidase: Lreu_0866.
* 2-Oxoadipate => Glutaryl-CoA. 2-Oxoadipate + CoA + NAD+ <=> Glutaryl-CoA + CO2 + NADH + H+ (R01933, EC 1.2.1.-). Catalysed by dihydrolipoyl dehydrogenase: Lreu_0634.
* Acetoacetyl-CoA => Acetyl-CoA. 2 Acetyl-CoA <=> CoA + Acetoacetyl-CoA (R00238, EC 2.3.1.9). Catalysed by acetyl-CoA C-acetyltransferase: Lreu_0052.
